One subsystem of KBase model GCF_001543265.1, a genome-scale metabolic model of Pseudomonas fragi: 16 reactions and 17 genes.
The model file names no subsystems; reactions are grouped by the subsystem or pathway that their identifiers have in BiGG, VMH, KEGG or MetaCyc, so a group may be only a fragment of its pathway.

reaction | equation | compartment | EC | gene rule | PMID
beta-D-Glucose:NAD+ 1-oxoreductase | NAD + beta-D-Glucose <-> NADH + H+ + Gluconolactone | cytosol | 1.1.1.118, 1.1.1.47 | AV641_RS13580 | -
beta-D-Glucose:NADP+ 1-oxoreductase | NADP + beta-D-Glucose <-> NADPH + H+ + Gluconolactone | cytosol | 1.1.1.119, 1.1.1.47 | AV641_RS13580 | -
D-Glucono-1,5-lactone lactonohydrolase | H2O + Gluconolactone -> H+ + GLCN | cytosol | 3.1.1.17 | AV641_RS10090 and AV641_RS07840 | -
D-Gluconate:(acceptor) 2-oxidoreductase | FAD + H+ + GLCN <-> 2-Dehydro-D-gluconate + FADH2 | cytosol | 1.1.99.3 | AV641_RS00880 or AV641_RS00885 | -
ATP:D-Gluconate 6-phosphotransferase | ATP + GLCN <-> ADP + H+ + 6-Phospho-D-gluconate | cytosol | 2.7.1.12 | AV641_RS17350 | -
6-Phospho-D-gluconate hydro-lyase(2-dehydro-3-deoxy-6-phospho-D-gluconate-forming) | 6-Phospho-D-gluconate -> H2O + 2-Keto-3-deoxy-6-phosphogluconate | cytosol | 4.2.1.12 | AV641_RS17495 | -
2-dehydro-3-deoxy-D-gluconate-6-phosphate D-glyceraldehyde-3-phosphate-lyase | 2-Keto-3-deoxy-6-phosphogluconate <-> Pyruvate + Glyceraldehyde3-phosphate | cytosol | 4.1.2.-, 4.1.2.14 | AV641_RS17430 | -
sedoheptulose-7-phosphate:D-glyceraldehyde-3-phosphate glyceronetransferase | Glyceraldehyde3-phosphate + Sedoheptulose7-phosphate <-> D-fructose-6-phosphate + D-Erythrose4-phosphate | cytosol | 2.2.1.2 | AV641_RS09115 | -
6-Phospho-D-gluconate:NADP+ 2-oxidoreductase (decarboxylating) | NADP + 6-Phospho-D-gluconate -> NADPH + CO2 + D-Ribulose5-phosphate | cytosol | 1.1.1.351, 1.1.1.44 | AV641_RS16030 | -
D-ribose-5-phosphate aldose-ketose-isomerase | ribose-5-phosphate <-> D-Ribulose5-phosphate | cytosol | 5.3.1.6 | AV641_RS01150 | -
D-Ribulose-5-phosphate 3-epimerase | D-Ribulose5-phosphate <-> D-Xylulose5-phosphate | cytosol | 5.1.3.1 | AV641_RS02315 | -
ATP:D-ribose 5-phosphotransferase | ATP + D-Ribose <-> ADP + H+ + ribose-5-phosphate | cytosol | 2.7.1.15 | AV641_RS14695 | -
ATP:D-ribose-5-phosphate diphosphotransferase | ATP + ribose-5-phosphate <-> AMP + H+ + PRPP | cytosol | 2.7.6.1 | AV641_RS19165 | -
Deoxyribokinase | ADP + H+ + deoxyribose-5-phosphate <-> ATP + Thyminose | cytosol | 2.7.1.15 | AV641_RS14695 | -
beta-D-Glucose-6-phosphate:NADP+ 1-oxoreductase | NADP + beta-D-Glucose 6-phosphate <-> NADPH + H+ + 6-phospho-D-glucono-1-5-lactone | cytosol | 1.1.1.49 | AV641_RS16025 | -
6-Phospho-D-glucono-1,5-lactone lactonohydrolase | H2O + 6-phospho-D-glucono-1-5-lactone -> H+ + 6-Phospho-D-gluconate | cytosol | 3.1.1.31 | AV641_RS17435 or AV641_RS13080 | -

Genes: AV641_RS13580, AV641_RS17430, AV641_RS01150, AV641_RS14695, AV641_RS17495, AV641_RS02315, AV641_RS17435, AV641_RS13080, AV641_RS09115, AV641_RS19165, AV641_RS16030, AV641_RS00880, AV641_RS00885, AV641_RS17350, AV641_RS16025, AV641_RS10090, AV641_RS07840

Subsystem: Pentose phosphate pathway